Cell Envelope Biosynthesis, Cellulose Metabolism in an organism or community that the file does not name
Subsystem of SRR9220556.asm1 (Gibbons-Lab/2021_microbiome_course_data), a genome-scale metabolic model of an organism or community that the file does not name. It holds 3 reactions and 5 genes.
The model file names no subsystems; reactions are grouped by the subsystem or pathway that their identifiers have in BiGG, VMH, KEGG or MetaCyc, so a group may be only a fragment of its pathway.

- H2O [cytosol] + 4 UDPglucose [cytosol] → Cellulose (n=4 repeating units) [periplasm] + 4 H+ [cytosol] + 4 UDP [cytosol]. Cellulose synthase  UDP forming, encoded by k141_77_64 and k141_77_65 and k141_77_67.
- Cellulose (n=4 repeating units) + H2O → 2 Cellobiose in the periplasm. Endo 1 4 D glucanase cellolose, encoded by k141_77_66.
- Cellobiose + H2O → 2 D-Glucose in the periplasm. Beta glucosidase  periplasmic, encoded by k141_139_78.

Genes: k141_139_78, k141_77_66, k141_77_64, k141_77_65, k141_77_67